Methanosarcina barkeri str. Fusaro (matthiaskoenig/cy3sbml): Nucleotide Salvage Pathway
Organism: Methanosarcina barkeri str. Fusaro
43 reactions.
The model file names no subsystems; reactions are grouped by the subsystem or pathway that their identifiers have in BiGG, VMH, KEGG or MetaCyc, so a group may be only a fragment of its pathway.

reaction | equation | compartment | EC | gene rule | PMID
adenine deaminase | H2O + Adenine + H+ => Hypoxanthine + Ammonium | cytosol | 3.5.4.2 | - | -
hypoxanthine phosphoribosyltransferase (Hypoxanthine) | 5-Phospho-alpha-D-ribose 1-diphosphate + Hypoxanthine => Diphosphate + IMP | cytosol | 2.4.2.8 | - | -
adenylate kinase | ATP + AMP <=> 2 ADP | cytosol | 2.7.4.3 | - | -
adentylate kinase (GTP) | GTP + AMP <=> ADP + GDP | cytosol | 2.7.4.10, 2.7.4.4 | - | -
adentylate kinase (ITP) | ITP + AMP <=> IDP + ADP | cytosol | - | - | -
adenylate cyclase | ATP => Diphosphate + cAMP | cytosol | 4.6.1.1 | - | -
adenosine kinase | ATP + Adenosine => H+ + ADP + AMP | cytosol | 2.7.1.20, 2.7.1.74 | - | -
adenine phosphoribosyltransferase | 5-Phospho-alpha-D-ribose 1-diphosphate + Adenine => Diphosphate + AMP | cytosol | 2.4.2.7, 2.4.2.8 | - | -
Cytosine deaminase | H2O + Cytosine + H+ => Uracil + Ammonium | cytosol | 3.5.4.1 | - | -
deoxyuridine phosphorylase | Deoxyuridine + Phosphate <=> Uracil + 2-Deoxy-D-ribose 1-phosphate | cytosol | 2.4.2.1, 2.4.2.2, 2.4.2.3 | - | -
thymidine phosphorylase | Thymidine + Phosphate <=> Thymine + 2-Deoxy-D-ribose 1-phosphate | cytosol | 2.4.2.2, 2.4.2.4 | - | -
cytidylate kinase (CMP) | ATP + CMP <=> CDP + ADP | cytosol | 2.7.4.14, 2.7.4.25 | - | -
nucleoside-diphosphate kinase (ATP:CDP) | CDP + ATP <=> CTP + ADP | cytosol | 2.7.4.6 | - | -
nucleoside-triphosphatase (CTP) | H2O + CTP => Phosphate + CDP + H+ | cytosol | 3.6.1.15, 3.6.1.5 | - | -
ribonucleoside-diphosphate reductase (CDP) | CDP + Reduced thioredoxin => H2O + dCDP + Oxidized thioredoxin | cytosol | 1.17.4.1 | - | -
cytidylate kinase (dCMP) | ATP + dCMP <=> dCDP + ADP | cytosol | 2.7.4.13, 2.7.4.14, 2.7.4.25 | - | -
nucleoside-diphosphate kinase (ATP:dCDP) | dCDP + ATP <=> dCTP + ADP | cytosol | 2.7.4.6 | - | -
dCTP deaminase | H2O + dCTP + H+ => dUTP + Ammonium | cytosol | 3.5.4.13 | - | -
nucleoside-diphosphate kinase (ATP:dUDP) | dUDP + ATP <=> dUTP + ADP | cytosol | 2.7.4.6 | - | -
R ribonucleoside triphosphate - reductase-CTP | CTP + Reduced thioredoxin => H2O + dCTP + Oxidized thioredoxin | cytosol | 1.17.4.2 | - | -
deoxyadenylate kinase | dAMP + ATP <=> ADP + dADP | cytosol | 2.7.4.11, 2.7.4.13, 2.7.4.3 | - | -
nucleoside-diphosphate kinase (ATP:dADP) | ATP + dADP <=> ADP + dATP | cytosol | 2.7.4.6 | - | -
guanine deaminase | Guanine + H2O + H+ => Xanthine + Ammonium | cytosol | 3.5.4.3 | - | -
xanthine phosphoribosyltransferase | 5-Phospho-alpha-D-ribose 1-diphosphate + Xanthine => Diphosphate + Xanthosine 5'-phosphate | cytosol | 2.4.2.22, 2.4.2.8 | - | -
guanine phosphoribosyltransferase | Guanine + 5-Phospho-alpha-D-ribose 1-diphosphate => Diphosphate + GMP | cytosol | 2.4.2.22, 2.4.2.7, 2.4.2.8 | - | -
guanylate kinase (GMP:ATP) | GMP + ATP <=> ADP + GDP | cytosol | 2.7.4.8 | - | -
nucleoside-diphosphate kinase (ATP:GDP) | ATP + GDP <=> ADP + GTP | cytosol | 2.7.4.6 | - | -
nucleoside-diphosphate kinase (ATP:UDP) | UDP + ATP <=> UTP + ADP | cytosol | 2.7.4.6 | - | -
R ribonucleoside triphosphate - reductase-UTP | UTP + Reduced thioredoxin => H2O + dUTP + Oxidized thioredoxin | cytosol | 1.17.4.2 | - | -
nicotinate-nucleotide adenylyltransferase | Nicotinate D-ribonucleotide + H+ + ATP => Diphosphate + Deamino-NAD+ | cytosol | 2.7.7.1, 2.7.7.18 | - | -
nucleoside-triphosphatase (GTP) | H2O + GTP => Phosphate + H+ + GDP | cytosol | 3.6.1.15, 3.6.1.5, 3.6.5.1 | - | -
ribonucleoside-diphosphate reductase (ADP) | Reduced thioredoxin + ADP => H2O + Oxidized thioredoxin + dADP | cytosol | 1.17.4.1 | - | -
ribonucleoside-diphosphate reductase (GDP) | Reduced thioredoxin + GDP => H2O + Oxidized thioredoxin + dGDP | cytosol | 1.17.4.1 | - | -
nucleoside-diphosphate kinase (ATP:dGDP) | ATP + dGDP <=> ADP + dGTP | cytosol | 2.7.4.6 | - | -
R nucleoside - triphosphatase-dGTP | H2O + dGTP => Phosphate + H+ + dGDP | cytosol | 3.6.1, 3.6.1.15 | - | -
ribonucleoside-diphosphate reductase (UDP) | UDP + Reduced thioredoxin => H2O + dUDP + Oxidized thioredoxin | cytosol | 1.17.4.1 | - | -
uridylate kinase (dUMP) | dUMP + ATP <=> dUDP + ADP | cytosol | 2.7.4.13, 2.7.4.4, 2.7.4.9 | - | -
R ribonucleoside triphosphate - reductase-ATP | Reduced thioredoxin + ATP => H2O + Oxidized thioredoxin + dATP | cytosol | 1.17.4.2 | - | -
R ribonucleoside triphosphate - reductase-GTP | Reduced thioredoxin + GTP => H2O + Oxidized thioredoxin + dGTP | cytosol | 1.17.4.2 | - | -
thymidine kinase (ATP:thymidine) | Thymidine + ATP => H+ + ADP + dTMP | cytosol | 2.7.1.145, 2.7.1.21 | - | -
dTMP kinase | ATP + dTMP <=> dTDP + ADP | cytosol | 2.7.4.12, 2.7.4.13, 2.7.4.9 | - | -
nucleoside-diphosphate kinase (ATP:dTDP) | dTDP + ATP <=> dTTP + ADP | cytosol | 2.7.4.6 | - | -
thymidylate synthase | 5,10-Methylenetetrahydrofolate + dUMP => dTMP + 7,8-Dihydrofolate | cytosol | 2.1.1.45 | - | -